Reactions with no subsystem in an organism or community that the file does not name (part 8 of 9)
Subsystem of rc_C_griseus (natJimenez/eukaryo_methods), a genome-scale metabolic model of an organism or community that the file does not name. It holds 1450 reactions and 1250 genes.

1116. ATP:HCO3- phosphotransferase, EC 6.3.5.5
   ATP + hydrogencarbonate <=> ADP + Carboxyphosphate  (system)
   Genes: EGV95871.1 or EGV91942.1
   Rhea 46747; KEGG R10948

1117. biotin-ATP ligase, EC 6.3.4.15
   ATP + biotin + H+ => biotinyl-5'-adenylate + diphosphate  (system)
   Genes: EGW12581.1

1118. butanoate-CoA ligase, EC 6.2.1.2
   ATP + butanoate + CoA => AMP + butanoyl-CoA + diphosphate  (system)
   Genes: EGW14933.1 or EGW15287.1 or EGW12683.1

1119. aconitase, EC 4.2.1.3
   citrate <=> D-threo-isocitrate  (system)
   Genes: EGV97063.1 or EGW13953.1 or EGW09659.1
   Rhea 10339; KEGG R01324

1120. enoyl-[acyl-carrier-protein] reductase;2,3,4-saturated-fatty-acid-[acp] reductase, EC 1.3.1.10, 1.3.1.104, 1.3.1.39
   NADPH + H+ + TRANS-D2-ENOYL-ACP => NADP+ + Saturated-Fatty-Acyl-ACPs  (system)
   Genes: EGW06286.1 or EGW01147.1
   Rhea 22566; KEGG R01404

1121. dihydrolipoamide dehydrogenase;dihydrolipoyl dehydrogenase, EC 1.8.1.4
   Dihydro-Lipoyl-Proteins + NAD+ => Lipoyl-Protein-N6-lipoyllysine + NADH + H+  (system)
   Genes: EGV93120.1
   Rhea 15045; KEGG R01698

1122. RXN-14224, EC 1.2.1.3
   prop-2-ynal + NAD+ + H2O => propynoate + NADH + 2 H+  (system)
   Genes: EGW12364.1 or EGV92923.1 or EGW04004.1 or EGV92911.1
   Rhea 30882; KEGG R02940

1123. arginyl-tRNA--protein transferase, EC 2.3.2.8
   Charged-ARG-tRNAs + General-Protein-Substrates => ARG-tRNAs + Protein-N-terminal-L-Arginine  (system)
   Genes: EGW11696.1
   KEGG R03862

1124. PEPTIDYLAMIDOGLYCOLATE-LYASE-RXN, EC 4.3.2.5
   CPD-8528 => glyoxylate + PEPTIDAMIDE-CPD  (system)
   Genes: EGW02945.1
   KEGG R03874

1125. R10245, EC 1.4.3.19
   Iminoglycine + H2O <=> ammonia + glyoxylate  (system)
   Rhea 33350; KEGG R10245

1126. AMIDASE-RXN, EC 3.5.1.4
   Monocarboxylic-Acid-Amides + H2O => ammonium + Monocarboxylates  (system)
   Genes: EGV94571.1
   KEGG R03909

1127. RXN-14267, EC 3.5.1.28
   N-acetyl-alpha-D-muramoyl-L-alanine(1-) + H2O => L-alanine + NACMUR  (system)
   Genes: EGW10421.1 or EGW10419.1
   Evidence: PMID 7921239
   Rhea 31086; KEGG R04112

1128. coproporphyrinogen III oxidase (coproporphyrin-forming), EC 1.3.3.15
   coproporphyrinogen III + 3 oxygen => coproporphyrin III + 3 hydrogen peroxide  (system)
   Genes: EGW08560.1
   Rhea 43437

1129. heparosan-N-sulfate-glucuronate 5-epimerase, EC 5.1.3.17
   Heparan-sulfate-D-glucuronate <=> Heparan-sulfate-L-iduronate  (system)
   Genes: EGW04544.1
   Rhea 20200; KEGG R04389

1130. [heparan sulfate]-alpha-L-iduronate-2-O-sulfotransferase
   Heparan-sulfate-L-iduronate + 3'-phosphoadenylyl-sulfate => adenosine 3',5'-bisphosphate + Heparan-sulfate-L-IdoA-2S + H+  (system)
   Genes: EGW14068.1

1131. RXN-20676, EC 1.1.1.35, 1.1.1.211
   (S)-3-hydroxydodecanoyl-CoA + NAD+ => 3-oxododecanoyl-CoA + NADH + H+  (system)
   Genes: EGW07349.1 or EGV95842.1 or EGV95900.1 or EGV91467.1

1132. selenate adenylyltransferase, EC 2.7.7.4
   ATP + 2 H+ + selenate => adenosine 5'-phosphoselenate + diphosphate  (system)
   Genes: EGW10424.1 or EGW14337.1

1133. ATP:adenylylsulfate 3'-phosphotransferase, EC 2.7.1.25
   ATP + adenosine 5'-phosphoselenate <=> ADP + 3'-Phosphoadenylylselenate  (system)
   Genes: EGW10424.1 or EGW14337.1
   KEGG R04928

1134. RXN0-276
   NAD+ + S-(hydroxymethyl)glutathione <=> S-formylglutathione + NADH + H+  (system)
   Genes: EGW03289.1 or EGW12439.1

1135. RXN-14948, EC 5.4.4.7
   (12S)-HPETE => (5Z,9E,14Z)-(8R,11S,12S)-11,12-epoxy-8-hydroxyicosa-5,9,14-trienoate  (system)
   Genes: EGV93801.1 or EGV93873.1

1136. 1.14.13.96-RXN, EC 1.14.14.139
   5beta-cholestane-3alpha,7alpha-diol + oxygen + Red-NADPH-Hemoprotein-Reductases => 5beta-cholestane-3alpha,7alpha,12alpha-triol + Ox-NADPH-Hemoprotein-Reductases + H2O  (system)
   Genes: EGW04094.1
   Rhea 15264; KEGG R07204

1137. tropine acyltransferase, EC 2.3.1.185
   (R)-3-(phenyl)lactoyl-CoA + tropine => CoA + littorine  (system)
   Genes: EGV97686.1

1138. N-acetyl-D-galactosamine 1-kinase, EC 2.7.1.162, 2.7.1.157
   ATP + N-acetyl-D-galactosamine => ADP + N-acetyl-alpha-D-galactosamine 1-phosphate + H+  (system)
   Genes: EGW14590.1
   KEGG R08967

1139. UDP-N-acetylgalactosamine diphosphorylase, EC 2.7.7.83
   N-acetyl-alpha-D-galactosamine 1-phosphate + H+ + UTP => UDP-N-acetyl-alpha-D-galactosamine + diphosphate  (system)
   Genes: EGW06170.1 or EGW11617.1
   Rhea 34363; KEGG R10183

1140. H-antigen N-acetyl-alpha-D-galactosaminyltransferase, EC 2.4.1.40
   UDP-N-acetyl-alpha-D-galactosamine + H-antigen => A-antigen + H+ + UDP  (system)
   Genes: EGV99699.1 or EGW00091.1 or EGW06903.1 or EGW07229.1 or EGW07230.1 or EGW13702.1
   KEGG R04423

1141. beta-1,3-N-acetylgalactosaminyltransferase, EC 2.4.1.313
   UDP-N-acetyl-alpha-D-galactosamine + bGlucNAc-14-Man-R => H+ + UDP + bGalNAc-13-bGlucNAc-14-Man-R  (system)
   Genes: EGW00898.1

1142. protein O-mannose kinase, EC 2.7.1.183
   ATP + bGalNAc-13-bGlucNAc-14-Man-R => ADP + H+ + bGalNAc-13-bGlucNAc-14-Man6P-R  (system)
   Genes: EGV94652.1

1143. betaGalNAc-(1rarr3)-betaGlucNAc-(1rarr4)-P-6-O-alphaMan-[protein] ribitol 5-phosphate transferase
   CDP-ribitol + bGalNAc-13-bGlucNAc-14-Man6P-R => CMP + H+ + Rbo5P-bGalNAc-13-bGlucNAc-14-Man6P-R  (system)
   Genes: EGV97303.1

1144. lactosylceramide beta-1,4 N-acetylgalactosaminyltransferase, EC 2.4.1.92
   UDP-N-acetyl-alpha-D-galactosamine + Lactosyl-Ceramides => CPD-19630 + H+ + UDP  (system)
   Genes: EGW01764.1 or EGW02284.1

1145. ganglioside GA2 alpha-2,3-sialyltransferase, EC 2.4.99.9
   CMP-N-acetyl-beta-neuraminate + CPD-19630 => CMP + CPD-1100 + H+  (system)
   Genes: EGW12432.1

1146. ganglioside GM2 alpha-2,8-sialyltransferase, EC 2.4.99.8
   CMP-N-acetyl-beta-neuraminate + CPD-1100 => CMP + Ganglioside-GD2 + H+  (system)
   Genes: EGV94696.1 or EGW00562.1 or EGW01320.1 or EGW02054.1 or EGW04258.1

1147. ganglioside GA2 beta-1,3-galactosyltransferase, EC 2.4.1.62
   UDP-alpha-D-galactose + CPD-19630 => CPD-19631 + H+ + UDP  (system)
   Genes: EGW13312.1
   Evidence: PMID 9792633

1148. ganglioside GA1 alpha-2,3-sialyltransferase, EC 2.4.99.4
   CMP-N-acetyl-beta-neuraminate + CPD-19631 => CMP + Ganglioside-GM1b + H+  (system)
   Genes: EGW04115.1 or EGW09515.1

1149. ganglioside GM1b alpha-2,8-sialyltransferase, EC 2.4.99.8
   CMP-N-acetyl-beta-neuraminate + Ganglioside-GM1b => CMP + Ganglioside-GD1c + H+  (system)
   Genes: EGV94696.1 or EGW00562.1 or EGW01320.1 or EGW02054.1 or EGW04258.1

1150. ganglioside GA1 alpha-2,3-sialyltransferase, EC 2.4.99.9
   CMP-N-acetyl-beta-neuraminate + CPD-19631 => CMP + CPD-7188 + H+  (system)
   Genes: EGW12432.1

1151. glucuronosyl-N-acetylgalactosaminyl-proteoglycan 4-beta-N-acetylgalactosaminyltransferase;glucuronylgalactosylproteoglycan 4-beta-N-acetylgalactosaminyltransferase, EC 2.4.1.175
   UDP-N-acetyl-alpha-D-galactosamine + GlcA-GalNAc-GlcA-Gal-Gal-Xyl-Proteins => GalNAc-GlcA-GalNAc-GlcA-Gal-Gal-Xyl-Pr + H+ + UDP  (system)
   Genes: EGV97756.1 or EGV99421.1 or EGV99422.1 or EGW04594.1 or EGW06558.1 or EGW07808.1 or EGW08327.1

1152. type 1 H-antigen N-acetyl-alpha-D-galactosaminyltransferase, EC 2.4.1.40
   UDP-N-acetyl-alpha-D-galactosamine + Type-1-H-Antigen => H+ + Type-1-A-antigen + UDP  (system)
   Genes: EGV99699.1 or EGW00091.1 or EGW06903.1 or EGW07229.1 or EGW07230.1 or EGW13702.1

1153. A type 1 antigen 4-L-fucosyltransferase, EC 2.4.1.65
   GDP-beta-L-fucose + Type-1-A-antigen => GDP + H+ + Type-ALeb-antigen  (system)
   Genes: EGV93733.1 or EGV93734.1

1154. polypeptide N-acetylgalactosaminyltransferase, EC 2.4.1.41
   UDP-N-acetyl-alpha-D-galactosamine + Glycoprotein-L-serine-or-L-threonine => D-Gal-NAc--Glycoproteins + H+ + UDP  (system)
   Rhea 23957; KEGG R02183

1155. glucuronylgalactosylproteoglycan 4-beta-N-acetylgalactosaminyltransferase, EC 2.4.1.174
   UDP-N-acetyl-alpha-D-galactosamine + GlcA-Gal-Gal-Xyl-Proteins => GalNAc-GlcA-Gal-Gal-Xyl-Proteins + H+ + UDP  (system)
   Genes: EGV97756.1 or EGW04594.1 or EGW08327.1
   Rhea 23465

1156. N-acetylgalactosaminyl-proteoglycan 3-beta-glucuronosyltransferase;chondroitin sulfate 3-beta-glucuronosyltransferase, EC 2.4.1.226
   GalNAc-GlcA-Gal-Gal-Xyl-Proteins + UDP-alpha-D-glucuronate => GlcA-GalNAc-GlcA-Gal-Gal-Xyl-Proteins + H+ + UDP  (system)
   Genes: EGV91779.1 or EGV99421.1 or EGV99422.1 or EGW06558.1 or EGW07808.1

1157. CCA tRNA nucleotidyltransferase, EC 2.7.7.72
   ATP + 2 CTP + tRNA-precursors => 3 diphosphate + tRNAs-with-CCA  (system)
   Genes: EGV92027.1
   Rhea 14434; KEGG R09382

1158. 6-phosphogluconate dehydrogenase;NAD+-dependent 6-phosphogluconate dehydrogenase, EC 1.1.1.343
   D-gluconate 6-phosphate + NAD+ => CO2 + NADH + D-ribulose 5-phosphate  (system)
   Genes: EGW08401.1
   Evidence: PMID 16233677, 15231785, 10658669
   Rhea 33024

1159. L-fucose mutarotase, EC 5.1.3.29
   alpha-L-fucopyranose <=> beta-L-fucopyranose  (system)
   Genes: EGW11428.1
   Rhea 25583

1160. R13144
   L-Fucose <=> beta-L-fucopyranose  (system)

1161. dTTP pyrophosphohydrolase;dTTP pyrophosphatase, EC 3.6.1.9
   dTTP + H2O => diphosphate + H+ + dTMP  (system)
   Genes: EGW04715.1 or EGW04714.1
   Rhea 28535

1162. RXN-19275, EC 4.1.1.107
   L-dopa + oxygen + H2O => 3,4-dihydroxyphenylacetaldehyde + ammonia + CO2 + hydrogen peroxide  (system)
   Genes: EGW07730.1

1163. malonate-CoA synthetase
   ATP + CoA + malonate => AMP + malonyl-CoA + diphosphate  (system)
   Genes: EGV94067.1
   Rhea 32142

1164. RXN-14396
   preuroporphyrinogen => uroporphyrinogen-I + H2O  (system)

1165. RXN-14101
   6-hydroxyhexan-6-olide => 6-oxohexanoate + H+  (system)
   Rhea 25171

1166. RXN-16002
   3-oxo-L-alanine + H+ => CO2 + 2-aminoacetaldehyde  (system)
   Rhea 43625

1167. RXN-13939
   C-132-carboxypyropheophorbide a => CO2 + pyropheophorbide a  (system)
   Evidence: PMID 16228561
   Rhea 24783; KEGG R08976

1168. RXN-9417
   (4R)-7-hydroxy-4-isoprenyl-7-methyl-2-oxo-oxepanone => (3R)-3-isopropenyl-6-oxoheptanoate + H+  (system)

1169. RXN-12715
   9alpha-hydroxyandrosta-1,4-diene-3,17-dione => 3-hydroxy-9,10-secoandrosta-1,3,5(10)-triene-9,17-dione  (system)

1170. RXN-9640
   (1E,2S)-2-methylbutanal oxime => (1Z,2S)-2-methylbutanal oxime  (system)
   Rhea 51941

1171. RXN-5066
   (E)-2-methylpropanal-oxime => (Z)-2-methylpropanal-oxime  (system)
   Rhea 51957

1172. RXN-12065
   (E)-phenylacetaldehyde oxime => (Z)-phenylacetaldehyde oxime  (system)
   Rhea 52161

1173. L-hydroxyarginine lyase
   (3S)-3-hydroxy-L-arginine => guanidinium + (S)-1-pyrroline-5-carboxylate + H+ + H2O  (system)
   Rhea 31530; KEGG R10082

1174. RXN-15852
   furan-2,5-dicarbaldehyde + H2O => 5-(dihydroxymethyl)furan-2-carbaldehyde  (system)
   Rhea 43509

1175. RXN-15124
   2-aminoprop-2-enoate => 2-iminopropanoate  (system)
   Rhea 40668

1176. RXN-13809
   (13S,14R)-13-O-acetyl-1,8-dihydroxy-N-methylcanadine => 3-O-acetyl-4'-O-demethylpapaveroxine + H+  (system)
   Evidence: PMID 29723437

1177. Uridine triphosphate:AMP phosphotransferase;, EC 2.7.4.10
   AMP + UTP <=> ADP + UDP  (system)
   Genes: EGW07663.1 or EGW02087.1 or EGW03477.1 or EGW06078.1 or EGV95052.1
   KEGG R00157

1178. dTDPglucose 4-epimerase, EC 5.1.3.2
   dTDP-alpha-D-glucose <=> dTDP-alpha-D-galactose  (system)
   Genes: EGW04772.1 or EGV91518.1
   KEGG R02984

1179. methylmalonate:CoA ligase (AMP-forming), EC 6.2.1.-
   ATP + CoA + methylmalonate <=> AMP + (R)-methylmalonyl-CoA + diphosphate  (system)
   Genes: EGV94067.1
   KEGG R03383

1180. NADH:(quinone-acceptor) oxidoreductase, EC 1.6.5.2
   Vitamin K + NADH + H+ <=> Reduced Vitamin K + NAD+  (system)
   Genes: EGW04761.1 or EGW15137.1
   KEGG R03643

1181. UDP-alpha-D-glucose:glycogenin alpha-D-glucosyltransferase, EC 2.4.1.186
   Glycogenin + UDP-alpha-D-glucose <=> alpha-D-Glucosylglycogenin + UDP  (system)
   Genes: EGW13338.1
   Rhea 23363; KEGG R03681

1182. ATP:sedoheptulose 1-phosphotransferase, EC 2.7.1.3
   ATP + Sedoheptulose <=> ADP + Sedoheptulose 1-phosphate  (system)
   Genes: EGV95862.1
   KEGG R03819

1183. R03863, EC 1.3.1.48
   leukotriene B4 + NAD+ => 12-Keto-leukotriene B4 + NADH + H+  (system)
   Genes: EGW15272.1 or EGW11190.1 or EGW01642.1
   KEGG R03863

1184. R03864, EC 1.3.1.48
   leukotriene B4 + NADP+ => 12-Keto-leukotriene B4 + NADPH + H+  (system)
   Genes: EGW15272.1 or EGW11190.1 or EGW01642.1
   KEGG R03864

1185. dolichyl-diphosphooligosaccharide:protein-L-asparagine oligopolysaccharidotransferase, EC 2.4.99.18
   Protein asparagine + Dolichyl diphosphooligosaccharide <=> Dolichyl diphosphate + Glycoprotein with the oligosaccharide chain attached by N-glycosyl linkage to protein L-asparagine  (system)
   Genes: EGW01808.1 or EGV94463.1
   Rhea 22983; KEGG R04216

1186. m7G5'ppp5'X m7GMP phosphohydrolase, EC 3.6.1.59
   7-Methylguanosine 5'-triphospho-5'-oligonucleotide + H2O <=> N7-methylguanosine 5'-phosphate + Oligonucleotide 5'-diphosphate  (system)
   Genes: EGW11126.1
   Rhea 65391; KEGG R04368

1187. UDP-N-acetyl-D-galactosamine:D-glucuronyl-N-acetyl-1,3-beta-D-galactosaminylproteoglycan beta-1,4-N-acetylgalactosaminyltransferase, EC 2.4.1.175
   UDP-N-acetyl-D-galactosamine + D-Glucuronyl-N-acetyl-1,3-beta-D-galactosaminylproteoglycan <=> N-Acetyl-beta-D-galactosaminyl-1,4-beta-D-glucuronyl-N-acetyl-1,3-beta-D-galactosaminylproteoglycan + UDP  (system)
   Genes: EGV99422.1 or EGW06558.1 or EGV91779.1 or EGW07808.1 or EGV99421.1
   Rhea 20803; KEGG R04603

1188. 4a-hydroxytetrahydrobiopterin hydro-lyase, EC 4.2.1.96
   4a-hydroxy-L-erythro-5,6,7,8-tetrahydrobiopterin <=> (6R)-L-erythro-6,7-dihydrobiopterin + H2O  (system)
   Genes: EGV93763.1
   Rhea 11923; KEGG R04734

1189. (5-L-glutamyl)-peptide:Se-Methylselenocysteine 5-glutamyltransferase, EC 2.3.2.2
   (5-L-Glutamyl)-peptide + Se-methyl-L-selenocysteine <=> Peptide + gamma-Glutamyl-Se-methylselenocysteine  (system)
   Genes: EGW02763.1
   KEGG R04935

1190. L-Serine hydro-lyase (adding homocysteine), EC 4.2.1.22
   seleno-L-homocysteine + L-serine <=> L-selenocystathionine + H2O  (system)
   Genes: EGW02920.1
   KEGG R04942

1191. R05901, EC 2.4.1.146
   G00025 + UDP-N-acetyl-D-glucosamine <=> G00209 + UDP (G10619)  (system)
   Genes: EGV97468.1
   Rhea 56223 56227; KEGG R05901

1192. R05933, EC 2.4.1.226
   G00160 + UDP-D-glucuronate <=> G00180 + UDP (G10619)  (system)
   Genes: EGV99422.1 or EGW06558.1 or EGV91779.1 or EGW07808.1 or EGV99421.1
   KEGG R05933

1193. R05934, EC 2.4.1.175
   G00180 + UDP-N-acetyl-D-galactosamine (G10611) <=> G00161 + UDP (G10619)  (system)
   Genes: EGV99422.1 or EGW06558.1 or EGV91779.1 or EGW07808.1 or EGV99421.1
   KEGG R05934

1194. R06145, EC 2.4.1.87
   N-Acetyllactosamine (G00246) + UDP-D-galactose <=> Linear B type 2 trisaccharide + UDP (G10619)  (system)
   Genes: EGV99699.1 or EGW10041.1
   KEGG R06145

1195. R07131, EC 2.4.1.-
   G02047 + 2 UDP-N-acetyl-D-glucosamine <=> G06302 + 2 UDP (G10619)  (system)
   Genes: EGV98750.1
   KEGG R07131

1196. R07609, EC 2.4.1.-
   Sda antigen - related compound + UDP-N-acetyl-D-galactosamine (G10611) <=> Sda antigen + UDP (G10619)  (system)
   Genes: EGW01764.1
   KEGG R07609

1197. R07610, EC 2.4.1.244
   G00388 + UDP-N-acetyl-D-galactosamine (G10611) <=> G05309 + UDP (G10619)  (system)
   Genes: EGW09385.1 or EGW14475.1
   KEGG R07610

1198. R07611, EC 2.4.1.244
   G05309 + UDP-N-acetyl-D-galactosamine (G10611) <=> G00704 + UDP (G10619)  (system)
   Genes: EGW09385.1 or EGW14475.1
   KEGG R07611

1199. R07614, EC 2.4.1.313
   G00025 + UDP-N-acetyl-D-galactosamine (G10611) <=> UDP (G10619) + G13023  (system)
   Genes: EGW00898.1
   KEGG R07614

1200. R07615, EC 2.4.1.-
   G01977 + UDP-N-acetyl-D-galactosamine (G10611) <=> UDP (G10619) + G13024  (system)
   Genes: EGW12969.1
   KEGG R07615

1201. R07616, EC 2.4.1.-
   G01941 + UDP-N-acetyl-D-galactosamine (G10611) <=> UDP (G10619) + G13025  (system)
   Genes: EGW12969.1
   KEGG R07616

1202. R07617, EC 2.4.1.-
   G00025 + UDP-D-galactose <=> UDP (G10619) + G11136  (system)
   Genes: EGW13248.1 or EGW02404.1 or EGW05509.1 or EGW08775.1 or EGW08108.1
   KEGG R07617

1203. R07622, EC 2.4.1.-
   G00015 + UDP-N-acetyl-D-glucosamine <=> UDP (G10619) + G10818  (system)
   Genes: EGW02387.1 or EGV97905.1
   KEGG R07622

1204. R07623, EC 2.4.1.-
   G00015 + UDP-N-acetyl-D-glucosamine <=> UDP (G10619) + G13030  (system)
   Genes: EGW02387.1 or EGV97905.1
   KEGG R07623

1205. R07624, EC 2.4.1.-
   UDP-N-acetyl-D-glucosamine + G10818 <=> UDP (G10619) + G13029  (system)
   Genes: EGW02387.1 or EGV97905.1
   KEGG R07624

1206. R07625, EC 2.4.1.-
   UDP-N-acetyl-D-glucosamine + G13030 <=> UDP (G10619) + G13029  (system)
   Genes: EGW02387.1 or EGV97905.1
   KEGG R07625

1207. R11320, EC 2.4.1.87
   Lactosylceramide (G00092) + UDP-D-galactose <=> iGb3-Cer + UDP (G10619)  (system)
   Genes: EGW00091.1
   KEGG R11320

1208. R11321, EC 2.4.1.79
   iGb3-Cer + UDP-N-acetyl-D-galactosamine (G10611) <=> iGb4-Cer + UDP (G10619)  (system)
   Genes: EGW02039.1
   KEGG R11321

1209. R11322, EC 2.4.1.88
   iGb4-Cer + UDP-N-acetyl-D-galactosamine (G10611) <=> G02977 + UDP (G10619)  (system)
   Genes: EGW14229.1
   KEGG R11322

1210. R11375, EC 2.4.1.228
   Paragloboside + UDP-D-galactose <=> IV4Gala-nLc4-Cer + UDP (G10619)  (system)
   Genes: EGW03312.1
   KEGG R11375

1211. R11376, EC 2.4.1.228
   Globoside (G00094) + UDP-D-galactose <=> UDP (G10619) + IV4-alpha-Gal-Gb4Cer  (system)
   Genes: EGW03312.1
   Rhea 56187; KEGG R11376

1212. R11377, EC 2.4.1.228
   UDP-D-galactose + NORint <=> UDP (G10619) + NOR2 antigen  (system)
   Genes: EGW03312.1
   Rhea 43591; KEGG R11377

1213. R11378, EC 2.4.1.79
   Paragloboside + UDP-N-acetyl-D-galactosamine (G10611) <=> PX2 + UDP (G10619)  (system)
   Genes: EGW02039.1
   KEGG R11378

1214. R11379, EC 2.4.1.79
   UDP-N-acetyl-D-galactosamine (G10611) + IV4-alpha-Gal-Gb4Cer <=> UDP (G10619) + NORint  (system)
   Genes: EGW02039.1
   Rhea 55599; KEGG R11379

1215. R11407, EC 2.4.1.312
   UDP-N-acetyl-D-glucosamine + G13027 <=> UDP (G10619) + G13087  (system)
   Genes: EGW04092.1
   Rhea 37666; KEGG R11407

1216. UDP-alpha-D-xylose:3-O-[Rib-ol-P-Rib-ol-P-3-beta-D-GalNAc-(1->3)-beta-D-GlcNAc-(1->4)-O-6-P-alpha-D-Man]-Ser/Thr-[protein] xylosyltransferase, EC 2.4.2.61
   UDP-D-xylose (G10613) + G13094 <=> UDP (G10619) + G13095  (system)
   Genes: EGV99408.1
   Rhea 15368 57883; KEGG R12244

1217. R12292, EC 2.4.1.313
   UDP-N-acetyl-D-galactosamine (G10611) + G13087 <=> UDP (G10619) + O-mannose core M3  (system)
   Genes: EGW00898.1
   Rhea 37670; KEGG R12292

1218. R12296, EC 2.4.1.-
   UDP-D-glucuronate + G13095 <=> UDP (G10619) + G13096  (system)
   Genes: EGV99340.1
   Rhea 46863; KEGG R12296

1219. R12297, EC 2.4.2.-
   UDP-D-xylose (G10613) + G13096 <=> UDP (G10619) + G13097  (system)
   Genes: EGV94153.1 or EGW03920.1
   Rhea 57339; KEGG R12297

1220. R12298, EC 2.4.1.-
   UDP-D-glucuronate + G13097 <=> UDP (G10619) + G13098  (system)
   Genes: EGV94153.1 or EGW03920.1
   Rhea 67927; KEGG R12298

1221. UDP-alpha-D-xylose:[EGF-like domain protein]-3-O-[alpha-D-xylosyl-(1->3)-beta-D-glucosyl]-L-serine 3-alpha-D-xylosyltransferase (configuration-retaining), EC 2.4.2.62
   G03532 + UDP-D-xylose (G10613) <=> UDP (G10619) + G10913  (system)
   Genes: EGV96360.1
   Rhea 22823; KEGG R12637

1222. R12293, EC 2.7.1.183
   ATP + O-mannose core M3 <=> ADP (G11113) + Phospho-core M3  (system)
   Genes: EGV94652.1
   Rhea 52607 52619; KEGG R12293

1223. R12294, EC 2.7.8.-
   CDP-ribitol + Phospho-core M3 <=> CMP (G10621) + G13093  (system)
   Genes: EGV97303.1
   Rhea 36554; KEGG R12294

1224. CMP-N-acetylneuraminate:beta-D-galactosyl-1,4-N-acetyl-beta-D-glucosamine alpha-2,6-N-acetylneuraminyltransferase, EC 2.4.3.1
   N-Acetyllactosamine (G00246) + CMP-N-acetylneuraminate (G10616) <=> 6'-Sialyllactosamine + CMP (G10621)  (system)
   Genes: EGV98818.1
   KEGG R06188

1225. alpha-D-glucuronate:N-acetyl-beta-D-galactosaminyl-(1->4)-beta-D-glucuronosyl-proteoglycan 3-beta-glucuronosyltransferase, EC 2.4.1.226
   N-Acetyl-beta-D-galactosaminyl-(1->4)-beta-D-glucuronosylproteoglycan + UDP-alpha-D-glucuronate <=> beta-D-Glucuronosyl-(1->3)-N-acetyl-beta-D-galactosaminyl-(1->4)-beta-D-glucuronosylproteoglycan + UDP  (system)
   Genes: EGV99422.1 or EGW06558.1 or EGV91779.1 or EGW07808.1 or EGV99421.1
   KEGG R07336

1226. R08717, EC 3.2.1.24
   G00309 + H2O <=> D-Mannose + G00319  (system)
   Genes: EGW00590.1 or EGV91613.1
   KEGG R08717

1227. R08718, EC 3.2.1.24
   G00595 + H2O <=> D-Mannose + G00971  (system)
   Genes: EGW00590.1 or EGV91613.1
   KEGG R08718

1228. R12479, EC 3.2.1.113
   G10694 + 3 H2O <=> 3 D-Mannose + G00012  (system)
   Genes: EGW05808.1 or EGV92774.1 or EGW10727.1 or EGV92037.1
   KEGG R12479

1229. CTP:tRNA cytidylyltransferase, EC 2.7.7.72
   tRNA precursor + CTP <=> tRNA with a 3' cytidine + diphosphate  (system)
   Genes: EGV92027.1
   KEGG R09383

1230. CTP:tRNA cytidylyltransferase, EC 2.7.7.72
   tRNA with a 3' cytidine + CTP <=> tRNA with a 3' CC end + diphosphate  (system)
   Genes: EGV92027.1
   KEGG R09384

1231. ATP:tRNA adenylyltransferase, EC 2.7.7.72
   ATP + tRNA with a 3' CC end <=> tRNA with a 3' CCA end + diphosphate  (system)
   Genes: EGV92027.1
   KEGG R09386

1232. UDPglucuronate beta-D-glucuronosyltransferase (acceptor-unspecific), EC 2.4.1.17
   Acceptor (C19645) + UDP-alpha-D-glucuronate <=> Acceptor beta-D-glucuronoside + UDP  (system)
   Rhea 21035; KEGG R09428

1233. [protein]-3-O-(N-acetyl-D-glucosaminyl)-L-threonine N-acetylglucosaminyl hydrolase, EC 3.2.1.169
   [Protein]-3-O-(N-acetyl-D-glucosaminyl)-L-threonine + H2O <=> N-Acetyl-D-glucosamine + [Protein]-L-threonine  (system)
   Genes: EGV98241.1
   Rhea 48895; KEGG R09673

1234. [protein]-3-O-(N-acetyl-D-glucosaminyl)-L-serine N-acetylglucosaminyl hydrolase, EC 3.2.1.169
   [Protein]-3-O-(N-acetyl-D-glucosaminyl)-L-serine + H2O <=> N-Acetyl-D-glucosamine + [Protein]-L-serine  (system)
   Genes: EGV98241.1
   Rhea 48879; KEGG R09672

1235. R11316, EC 3.2.1.52
   G13056 + H2O <=> N-Acetyl-D-glucosamine + G10665  (system)
   Genes: EGW03263.1 or EGW04522.1
   KEGG R11316

1236. dolichyl-beta-D-mannosyl-phosphate:protein-serine O-D-mannosyltransferase, EC 2.4.1.109
   [Protein]-L-serine + Dolichyl phosphate D-mannose <=> Dolichyl phosphate + 3-O-(alpha-D-Mannosyl)-L-serinyl-[protein]  (system)
   Genes: EGW05931.1 or EGW11823.1
   Rhea 17380; KEGG R04072

1237. dolichyl-beta-D-mannosyl-phosphate:protein-threonine O-D-mannosyltransferase, EC 2.4.1.109
   Dolichyl phosphate D-mannose + [Protein]-L-threonine <=> Dolichyl phosphate + 3-O-(alpha-D-Mannosyl)-L-threonyl-[protein]  (system)
   Genes: EGW05931.1 or EGW11823.1
   Rhea 53399; KEGG R11399

1238. UDP-N-acetyl-alpha-D-glucosamine:alpha-D-mannosyl-threonyl-[protein] 4-beta-N-acetyl-D-glucosaminyltransferase, EC 2.4.1.312
   3-O-(alpha-D-Mannosyl)-L-threonyl-[protein] + UDP-N-acetyl-alpha-D-glucosamine <=> 3-O-[N-Acetyl-beta-D-glucosaminyl-(1->4)-alpha-D-mannosyl]-L-threonyl-[protein] + UDP  (system)
   Genes: EGW04092.1
   Rhea 37666; KEGG R10596

1239. UDP-N-acetyl-alpha-D-galactosamine:N-acetyl-beta-D-glucosaminyl-(1->4)-alpha-D-mannosyl-threonyl-[protein] 3-beta-N-acetyl-D-galactosaminyltransferase, EC 2.4.1.313
   UDP-N-acetyl-D-galactosamine + 3-O-[N-Acetyl-beta-D-glucosaminyl-(1->4)-alpha-D-mannosyl]-L-threonyl-[protein] <=> 3-O-[N-Acetyl-beta-D-galactosaminyl-(1->3)-N-acetyl-beta-D-glucosaminyl-(1->4)-alpha-D-mannosyl]-L-threonyl-[protein] + UDP  (system)
   Genes: EGW00898.1
   Rhea 37670; KEGG R10620

1240. ATP:3-O-[N-acetyl-beta-D-galactosaminyl-(1->3)-N-acetyl-beta-D-glucosaminyl-(1->4)-alpha-D-mannosyl]-L-threonyl-[protein] 6-phosphotransferase, EC 2.7.1.183
   ATP + 3-O-[N-Acetyl-beta-D-galactosaminyl-(1->3)-N-acetyl-beta-D-glucosaminyl-(1->4)-alpha-D-mannosyl]-L-threonyl-[protein] <=> ADP + 3-O-[N-Acetyl-beta-D-galactosaminyl-(1->3)-N-acetyl-beta-D-glucosaminyl-(1->4)-alpha-D-(6-phospho)mannosyl]-L-threonyl-[protein]  (system)
   Genes: EGV94652.1
   Rhea 52619; KEGG R11400

1241. UDP-N-acetyl-D-glucosamine:protein-O-beta-N-acetyl-D-glucosaminyl transferase, EC 2.4.1.255
   [Protein]-L-serine + UDP-N-acetyl-alpha-D-glucosamine <=> [Protein]-3-O-(N-acetyl-D-glucosaminyl)-L-serine + UDP  (system)
   Genes: EGW13500.1 or EGW02425.1 or EGW05020.1
   Rhea 48907; KEGG R09676

1242. UDP-alpha-D-galactose:N-acetyl-beta-D-glucosaminyl-(1->3)-beta-D-galactosyl-(1->4)-beta-D-glucosyl-(1<->1)-ceramide 4-beta-D-galactosyltransferase, EC 2.4.1.275
   N-Acetyl-beta-D-glucosaminyl-(1->3)-beta-D-galactosyl-(1->4)-beta-D-glucosyl-(1<->1)-ceramide + UDP-alpha-D-galactose <=> beta-D-Galactosyl-(1->4)-N-acetyl-beta-D-glucosaminyl-(1->3)-beta-D-galactosyl-(1->4)-beta-D-glucosyl-(1<->1)-ceramide + UDP  (system)
   Genes: EGW13248.1
   Rhea 31502; KEGG R09755

1243. tRNA(Ala)-adenine37 aminohydrolase, EC 3.5.4.34
   tRNA(Ala) adenine + H2O <=> ammonia + tRNA(Ala) hypoxanthine  (system)
   Genes: EGW12976.1 or EGV98044.1 or EGV98110.1 or EGV95100.1
   Rhea 50971; KEGG R10231

1244. L-threonylcarbamoyladenylate:adenine in tRNA N6-L-threonylcarbamoyltransferase, EC 2.3.1.234
   tRNA adenine + L-Threonylcarbamoyladenylate <=> AMP + N6-L-Threonylcarbamoyladenine in tRNA  (system)
   Genes: EGW13138.1 or EGW04745.1
   KEGG R10648

1245. UDP-alpha-D-galactose:1-alkyl-2-acylglycerol 3-beta-D-galactosyl-transferase, EC 2.4.1.47
   1-Alkyl-2-acylglycerol + UDP-alpha-D-galactose <=> Galactosyl-1-alkyl-2-acylglycerol + UDP  (system)
   Genes: EGW12010.1 or EGW06540.1 or EGW05318.1
   KEGG R10804

1246. 5'-(N7-methylguanosine 5'-triphospho)-[mRNA] N7-methylguanosine-5'-diphosphate phosphohydrolase, EC 3.6.1.62
   m7G(5')pppR-mRNA + H2O <=> N7-Methylguanosine 5'-diphosphate + 5'-Phospho-[mRNA]  (system)
   Genes: EGW05585.1 or EGW05656.1
   Rhea 37374; KEGG R10815

1247. very-long-chain (3R)-3-hydroxyacyl-CoA hydro-lyase, EC 4.2.1.134
   Very-long-chain (3R)-3-hydroxyacyl-CoA <=> Very-long-chain trans-2,3-dehydroacyl-CoA + H2O  (system)
   Genes: EGW10974.1 or EGV96410.1
   Rhea 45815; KEGG R10827

1248. very-long-chain acyl-CoA:NADP+ oxidoreductase, EC 1.3.1.93
   Very-long-chain acyl-CoA + NADP+ <=> Very-long-chain trans-2,3-dehydroacyl-CoA + NADPH + H+  (system)
   Genes: EGW00658.1
   Rhea 14476; KEGG R10828

1249. beta-D-glucuronoside glucuronosohydrolase, EC 3.2.1.31
   G00526 + H2O => D-Glucuronate + G00711  (system)
   Genes: EGW12667.1
   KEGG R10830

1250. beta-D-glucose-6-phosphate:NAD+ 1-oxidoreductase, EC 1.1.1.363, 1.1.1.388
   beta-D-glucose 6-phosphate + NAD+ <=> 6-phospho D-glucono-1,5-lactone + NADH + H+  (system)
   Genes: EGW11380.1
   KEGG R10907

1251. ATP:ATP adenylyltransferase (2'-5' linkages-forming), EC 2.7.7.84
   3 ATP <=> pppA2'p5'A2'p5'A + 2 diphosphate  (system)
   Rhea 34410; KEGG R10909

1252. 1D-myo-Inositol 1,3,4-trisphosphate 4-phosphohydrolase, EC 3.1.3.66
   D-myo-inositol (1,3,4)-trisphosphate + H2O => phosphoric acid + D-myo-inositol (1,3)-bisphosphate  (system)
   Genes: EGW06443.1 or EGV92327.1
   KEGG R10950

1253. 1-phosphatidyl-1D-myo-inositol-4-phosphate inositolbisphosphohydrolase, EC 3.1.4.11
   1-Phosphatidyl-1D-myo-inositol 4-phosphate + H2O => 1,2-Diacyl-sn-glycerol + D-myo-inositol (1,4)-bisphosphate  (system)
   KEGG R10952

1254. R12351, EC 2.7.-.-
   Phosphatidylethanolamine + G13128 <=> 1,2-Diacyl-sn-glycerol + G00148  (system)
   Genes: EGV98669.1 or EGV98670.1
   KEGG R12351

1255. R12702
   Phosphatidylethanolamine + G13044 <=> 1,2-Diacyl-sn-glycerol + G13152  (system)
   Genes: EGW07976.1
   KEGG R12702

1256. NADH phosphohydrolase, EC 3.6.1.22
   NADH + H2O <=> AMP + NMNH  (system)
   Genes: EGW00074.1 or EGW10001.1
   Rhea 48871; KEGG R11104

1257. (9Z,12Z,15Z,18Z,21Z)-tetracosapentaenoyl-CoA,ferrocytochrome-b5:oxygen oxidoreductase (6,7 cis-dehydrogenating), EC 1.14.19.3
   2 Ferrocytochrome b5 + (9Z,12Z,15Z,18Z,21Z)-Tetracosapentaenoyl-CoA + oxygen + 2 H+ => 2 Ferricytochrome b5 + (6Z,9Z,12Z,15Z,18Z,21Z)-Tetracosahexaenoyl-CoA + 2 H2O  (system)
   Genes: EGW12937.1 or EGW12936.1 or EGW01529.1
   KEGG R11110

1258. (9Z,12Z,15Z,18Z)-tetracosatetraenoyl-CoA,ferrocytochrome-b5:oxygen oxidoreductase (6,7 cis-dehydrogenating), EC 1.14.19.3
   2 Ferrocytochrome b5 + (9Z,12Z,15Z,18Z)-Tetracosatetraenoyl-CoA + oxygen + 2 H+ => 2 Ferricytochrome b5 + (6Z,9Z,12Z,15Z,18Z)-Tetracosapentaenoyl-CoA + 2 H2O  (system)
   Genes: EGW12937.1 or EGW12936.1 or EGW01529.1
   KEGG R11111

1259. maltodextrin maltohydrolase, EC 3.2.1.1, 3.2.1.2, 3.2.1.133
   Maltodextrin + H2O <=> Maltose  (system)
   Genes: EGV96608.1 or EGV96609.1
   KEGG R11262

1260. R11318, EC 2.4.1.214
   GDP-L-fucose (G10615) + G10770 <=> G05477 + GDP (G10620)  (system)
   Genes: EGV96828.1
   KEGG R11318

1261. secalciferol,adrenodoxin:oxygen oxidoreductase (1-hydroxylating), EC 1.14.15.18
   2 Reduced adrenal ferredoxin + Secalciferol + oxygen + 2 H+ <=> Oxidized adrenal ferredoxin + calcitetrol + H2O  (system)
   Genes: EGW02290.1
   Rhea 49067; KEGG R11324

1262. 11-deoxycorticosterone,reduced-adrenal-ferredoxin:oxygen oxidoreductase (11beta,18-hydroxylating), EC 1.14.15.4
   11-deoxycorticosterone + 3 Reduced adrenal ferredoxin + 3 oxygen <=> aldosterone + 3 Oxidized adrenal ferredoxin + 4 H2O  (system)
   Genes: EGW13999.1 or EGW11108.1
   KEGG R08949

1263. (8S)-3',8-cyclo-7,8-dihydroguanosine 5'-triphosphate lyase (cyclic pyranopterin phosphate-forming), EC 4.6.1.17
   (8S)-3',8-Cyclo-7,8-dihydroguanosine 5'-triphosphate + H2O <=> cyclic pyranopterin monophosphate hydrate + diphosphate  (system)
   Genes: EGW05572.1
   Rhea 49583; KEGG R11372

1264. CTP:3-deoxy-D-glycero-D-galacto-non-2-ulopyranosonate cytidylyltransferase, EC 2.7.7.92
   3-Deoxy-D-glycero-D-galacto-non-2-ulopyranosonate + CTP <=> CMP-3-deoxy-D-glycero-D-galacto-non-2-ulopyranosonate + diphosphate  (system)
   Genes: EGW00564.1
   Rhea 49223; KEGG R11441

1265. protein N-terminal asparagine amidohydrolase, EC 3.5.1.121
   L-Asparaginyl-protein + H2O <=> ammonia + L-Aspartyl-protein  (system)
   Genes: EGV93004.1
   Rhea 50679; KEGG R11559

1266. R11762, EC 1.1.1.153
   (6R)-6-lactoyl-5,6,7,8-tetrahydropterin <=> 6-(1'-Hydroxy-2'-oxopropyl)-tetrahydropterin  (system)
   Genes: EGW02924.1
   KEGG R11762

1267. 6-(1'-hydroxy-2'-oxopropyl)-tetrahydropterin:NADP+ oxidoreductase, EC 1.1.1.153, 1.1.1.213
   6-(1'-Hydroxy-2'-oxopropyl)-tetrahydropterin + NADP+ <=> (6R)-6-pyruvoyl-5,6,7,8-tetrahydropterin + NADPH + H+  (system)
   Genes: EGV95094.1 or EGV95093.1 or EGW02924.1
   KEGG R11763

1268. tetrahydrobiopterin:NADP+ oxidoreductase [6-(1'-Hydroxy-2'-oxopropyl)-tetrahydropterin-forming], EC 1.1.1.21
   Tetrahydrobiopterin + NADP+ <=> 6-(1'-Hydroxy-2'-oxopropyl)-tetrahydropterin + NADPH + H+  (system)
   Genes: EGV95094.1 or EGV94590.1 or EGV98808.1 or EGW14051.1 or EGV95095.1 or EGW14052.1 or EGW14053.1
   KEGG R11764

1269. ATP:5-fluorouridine-monophosphate phosphotransferase, EC 2.7.4.14
   ATP + 5-fluorouridine 5'-monophosphate => ADP + 5-Fluorouridine diphosphate  (system)
   Genes: EGV93588.1 or EGV93745.1
   KEGG R11891

1270. 5-fluorodeoxyuridine-diphosphate:thioredoxin-disulfide 2'-oxidoreductase, EC 1.17.4.1
   Thioredoxin + 5-Fluorouridine diphosphate => Thioredoxin disulfide + 5-Fluorodeoxyuridine diphosphate + H2O  (system)
   Genes: EGV96290.1 or EGW00015.1
   KEGG R11893

1271. ATP:5-fluorodeoxyuridine-diphosphate phosphotransferase, EC 2.7.4.6
   ATP + 5-Fluorodeoxyuridine diphosphate => ADP + 5-Fluorodeoxyuridine triphosphate  (system)
   Genes: EGW08268.1 or EGW08267.1 or EGW04425.1 or EGW04365.1 or EGV92142.1
   KEGG R11895

1272. ATP:5-fluorouridine-diphosphate phosphotransferase, EC 2.7.4.6
   ATP + 5-Fluorouridine diphosphate => ADP + 5-Fluorouridine triphosphate  (system)
   Genes: EGW08268.1 or EGW08267.1 or EGW04425.1 or EGW04365.1 or EGV92142.1
   KEGG R11894

1273. ATP:5-fluorodeoxyuridine-monophosphate phosphotransferase, EC 2.7.4.14
   ATP + 5-Fluorodeoxyuridine monophosphate => ADP + 5-Fluorodeoxyuridine diphosphate  (system)
   Genes: EGV93588.1 or EGV93745.1
   KEGG R11892

1274. isoniazid:hydrogen-peroxide oxidoreductase, EC 1.11.1.21, 1.11.2.2
   hydrogen peroxide + isoniazid => isonicotinate acyl radical + diazene + 2 H2O  (system)
   Genes: EGV96614.1 or EGV96617.1 or EGW04910.1 or EGV96616.1
   KEGG R11906

1275. oleoyl-CoA,ferrocytochrome-b5:oxygen oxidoreductase (6,7 cis-dehydrogenating), EC 1.14.19.3
   2 Ferrocytochrome b5 + oleoyl-CoA + oxygen + 2 H+ => 2 Ferricytochrome b5 + (6Z,9Z)-Octadecadienoyl-CoA + 2 H2O  (system)
   Genes: EGW12937.1 or EGW12936.1 or EGW01529.1
   KEGG R12167

1276. icosenoyl-CoA,ferrocytochrome-b5:oxygen oxidoreductase (8,9 cis-dehydrogenating), EC 1.14.19.3
   2 Ferrocytochrome b5 + (11Z)-icosenoyl-CoA + oxygen + 2 H+ => 2 Ferricytochrome b5 + (8Z,11Z)-Icosadienoyl-CoA + 2 H2O  (system)
   Genes: EGW12937.1 or EGW12936.1 or EGW01529.1
   KEGG R12168

1277. (8Z,11Z)-icosadienoyl-CoA,ferrocytochrome-b5:oxygen oxidoreductase (5,6-cis-dehydrogenating), EC 1.14.19.44
   2 Ferrocytochrome b5 + (8Z,11Z)-Icosadienoyl-CoA + oxygen + 2 H+ => 2 Ferricytochrome b5 + (5Z,8Z,11Z)-Icosatrienoyl-CoA + 2 H2O  (system)
   Genes: EGW12937.1 or EGW12936.1 or EGW11752.1
   KEGG R12169

1278. (11Z,14Z,17Z)-icosatrienoyl-CoA,ferrocytochrome-b5:oxygen oxidoreductase (8,9 cis-dehydrogenating), EC 1.14.19.3
   2 Ferrocytochrome b5 + (11Z,14Z,17Z)-Icosatrienoyl-CoA + oxygen + 2 H+ => 2 Ferricytochrome b5 + (8Z,11Z,14Z,17Z)-Icosatetraenoyl-CoA + 2 H2O  (system)
   Genes: EGW12937.1 or EGW12936.1 or EGW01529.1
   KEGG R12170

1279. (8Z,11Z,14Z,17Z)-icosatetraenoyl-CoA,ferrocytochrome-b5:oxygen oxidoreductase (5,6-cis-dehydrogenating), EC 1.14.19.44
   2 Ferrocytochrome b5 + (8Z,11Z,14Z,17Z)-Icosatetraenoyl-CoA + oxygen + 2 H+ => 2 Ferricytochrome b5 + (5Z,8Z,11Z,14Z,17Z)-Icosapentaenoyl-CoA + 2 H2O  (system)
   Genes: EGW12937.1 or EGW12936.1 or EGW11752.1
   Rhea 46423; KEGG R11060

1280. (11Z,14Z)-icosadienoyl-CoA,ferrocytochrome b5:oxygen oxidoreductase (8,9 cis-dehydrogenating), EC 1.14.19.3
   2 Ferrocytochrome b5 + (11Z,14Z)-Icosadienoyl-CoA + oxygen + 2 H+ => 2 Ferricytochrome b5 + 8,11,14-Eicosatrienoyl-CoA + 2 H2O  (system)
   Genes: EGW12937.1 or EGW12936.1 or EGW01529.1
   KEGG R12171

1281. 8,11,14-eicosatrienoyl-CoA,ferrocytochrome-b5:oxygen oxidoreductase (5,6-cis-dehydrogenating), EC 1.14.19.44
   2 Ferrocytochrome b5 + 8,11,14-Eicosatrienoyl-CoA + oxygen + 2 H+ => arachidonoyl-CoA + 2 Ferricytochrome b5 + 2 H2O  (system)
   Genes: EGW12937.1 or EGW12936.1 or EGW11752.1
   KEGG R11059

1282. palmitoyl-CoA,ferrocytochrome-b5:oxygen oxidoreductase (6,7 cis-dehydrogenating), EC 1.14.19.3
   2 Ferrocytochrome b5 + oxygen + palmitoyl-CoA + 2 H+ => 2 Ferricytochrome b5 + Sapienoyl-CoA + 2 H2O  (system)
   Genes: EGW12937.1 or EGW12936.1 or EGW01529.1
   KEGG R12172